One subsystem of filtered-Reactions.tbl (DriesClose/Validation-PaRMMoSaHN), a genome-scale metabolic model of an organism or community that the file does not name: 9 reactions and 9 genes.

1. hydrogen-carbonate:L-glutamine amido-ligase (ADP-forming, carbamate-phosphorylating), EC 6.3.5.5, 2.7.2.9
   H2O + 2 ATP + L-Glutamine + H2CO3 → 2 H+ + 2 ADP + Phosphate + L-Glutamate + Carbamoylphosphate  (cytosol)
   Genes: (KMAKEL_05115 or KMAKEL_11735 or KMAKEL_12710) and KMAKEL_05120
   KEGG R00575; MetaNetX MNXR96485

2. Acetyl-CoA:L-glutamate N-acetyltransferase, EC 2.3.1.1
   L-Glutamate + Acetyl-CoA → H+ + CoA + N-Acetyl-L-glutamate  (cytosol)
   Genes: KMAKEL_05590
   KEGG R00259; MetaNetX MNXR95259

3. ATP:N-acetyl-L-glutamate 5-phosphotransferase, EC 2.7.2.8
   ATP + N-Acetyl-L-glutamate ⇌ ADP + n-acetylglutamyl-phosphate  (cytosol)
   Genes: KMAKEL_05585
   KEGG R02649; MetaNetX MNXR95256

4. N-acetyl-L-glutamate-5-semialdehyde:NADP+ 5-oxidoreductase (phosphrylating), EC 1.2.1.38
   Phosphate + NADP + 2-Acetamido-5-oxopentanoate ⇌ H+ + NADPH + n-acetylglutamyl-phosphate  (cytosol)
   Genes: KMAKEL_05595
   KEGG R03443; MetaNetX MNXR95530

5. N2-Acetyl-L-ornithine:L-glutamate N-acetyltransferase, EC 2.3.1.35
   L-Glutamate + N-Acetylornithine → N-Acetyl-L-glutamate + Ornithine  (cytosol)
   Genes: KMAKEL_05590
   KEGG R02282; MetaNetX MNXR102221

6. Carbamoyl-phosphate:L-ornithine carbamoyltransferase, EC 2.1.3.3
   Carbamoylphosphate + Ornithine → H+ + Phosphate + Citrulline  (cytosol)
   KEGG R01398; MetaNetX MNXR102137

7. L-Citrulline:L-aspartate ligase (AMP-forming), EC 6.3.4.5
   ATP + L-Aspartate + Citrulline → 2 H+ + AMP + PPi + L-Argininosuccinate  (cytosol)
   Genes: KMAKEL_05600
   MetaNetX MNXR95949

8. 2-(Nomega-L-arginino)succinate arginine-lyase (fumarate-forming), EC 4.3.2.1
   L-Argininosuccinate ⇌ Fumarate + L-Arginine  (cytosol)
   Genes: KMAKEL_01325
   MetaNetX MNXR95948

9. rxn07456, EC 6.3.5.5, 2.7.2.9
   NH3 + 2 ATP + H2CO3 → 2 H+ + 2 ADP + Phosphate + Carbamoylphosphate  (cytosol)
   Genes: (KMAKEL_05115 or KMAKEL_11735 or KMAKEL_12710) and KMAKEL_05120
   KEGG R07641; MetaNetX MNXR96486

Subsystem: L-arginine biosynthesis II (acetyl cycle)